task4_part1 (Omid-SH/COBRA-toolbox): Transport, Outer Membrane
Organism: an organism or community that the file does not name
37 reactions.
The model file names no subsystems; reactions are grouped by the subsystem or pathway that their identifiers have in BiGG, VMH, KEGG or MetaCyc, so a group may be only a fragment of its pathway.

1. 1,4-alpha-D-glucan transport via diffusion (extracellular to periplasm) irreversible, EC 2.4.1.161
   1,4-alpha-D-glucan [extracellular space] → 1,4-alpha-D-glucan [periplasm] Closed in the default model.

2. N-acetylneuraminate transport via diffusion (extracellular to periplasm)
   N-Acetylneuraminate [extracellular space] ⇌ N-Acetylneuraminate [periplasm]

3. Adenosine transport via diffusion (extracellular to periplasm)
   Adenosine [extracellular space] ⇌ Adenosine [periplasm]

4. Adenosylcobalimin transport via ton system (extermal)
   Adenosylcobalamin [extracellular space] + H+ [periplasm] → Adenosylcobalamin [periplasm] + H+ [cytosol]

5. Aerobactin secretion (to extracellular)
   Aerobactin minus Fe3 [periplasm] + H+ [periplasm] → Aerobactin minus Fe3 [extracellular space] + H+ [cytosol]

6. Aerobactin transport via ton system (extracellular)
   arbtn-fe3 [extracellular space] + H+ [periplasm] → arbtn-fe3 [periplasm] + H+ [cytosol]

7. Cobinamide transport via ton system (extermal)
   Cobinamide [extracellular space] + H+ [periplasm] → Cobinamide [periplasm] + H+ [cytosol]

8. Cob(1)alamin transport via ton system (extermal)
   Cob(I)alamin [extracellular space] + H+ [periplasm] → Cob(I)alamin [periplasm] + H+ [cytosol]

9. Coprogen transport via ton system (extracellular)
   Coprogen [extracellular space] + H+ [periplasm] → Coprogen [periplasm] + H+ [cytosol]

10. Copper transport out via proton antiport
   Cu+ [cytosol] + H+ [extracellular space] → Cu+ [extracellular space] + H+ [cytosol]

11. Deoxyadenosine transport via diffusion (extracellular to periplasm)
   dad-2 [extracellular space] ⇌ dad-2 [periplasm]

12. Deoxycytidine transport via diffusion (extracellular to periplasm)
   Deoxycytidine [extracellular space] ⇌ Deoxycytidine [periplasm]

13. Fatty acid (dodecanoate) transport via facilitated irreversible diffusion (extracellular to periplasm)
   Dodecanoate (n-C12:0) [extracellular space] ⇌ Dodecanoate (n-C12:0) [periplasm]

14. Deoxyuridine transport via diffusion (extracellular to periplasm)
   Deoxyuridine [extracellular space] ⇌ Deoxyuridine [periplasm]

15. Ferric-dicitrate transport via ton system (extracellular)
   Fe(III)dicitrate [extracellular space] + H+ [periplasm] → Fe(III)dicitrate [periplasm] + H+ [cytosol]

16. Ferric 2,3-dihydroxybenzoylserine transport via ton system (extracellular)
   Ferric 2,3-dihydroxybenzoylserine [extracellular space] + H+ [periplasm] → Ferric 2,3-dihydroxybenzoylserine [periplasm] + H+ [cytosol]

17. Fe(III)hydroxamine transport via ton system (extracellular)
   Fe(III)hydroxamate [extracellular space] + H+ [periplasm] → Fe(III)hydroxamate [periplasm] + H+ [cytosol]

18. Ferrichrome transport via ton system (extracellular)
   Ferrichrome [extracellular space] + H+ [periplasm] → Ferrichrome [periplasm] + H+ [cytosol]

19. Fe-enterobactin transport via ton system (extracellular)
   Fe-enterobactin [extracellular space] + H+ [periplasm] → Fe-enterobactin [periplasm] + H+ [cytosol]

20. Ferroxamine transport via ton system (extracellular)
   Generic ferrioxamine-Fe-III [extracellular space] + H+ [periplasm] → Generic ferrioxamine-Fe-III [periplasm] + H+ [cytosol]

21. Guanine transport via diffusion (extracellular to periplasm)
   Guanine [extracellular space] ⇌ Guanine [periplasm]

22. Hexadecanoate transport via facilitated irreversible diffusion (extracellular to periplasm)
   Hexadecanoate (n-C16:0) [extracellular space] ⇌ Hexadecanoate (n-C16:0) [periplasm]

23. Hexadecenoate transport via facilitated irreversible diffusion (extracellular to periplasm)
   Hexadecenoate (n-C16:1) [extracellular space] → Hexadecenoate (n-C16:1) [periplasm]

24. Inosine transport via diffusion (extracellular to periplasm)
   Inosine [extracellular space] ⇌ Inosine [periplasm]

25. KDO(2)-lipid IV A transport via vector (periplasm to extracellular)
   KDO(2)-lipid IV(A) [periplasm] → KDO(2)-lipid IV(A) [extracellular space]

26. Maltohexaose transport via diffusion (extracellular to periplasm) irreversible
   Maltohexaose [extracellular space] → Maltohexaose [periplasm] Closed in the default model.

27. MaltopentaoseMaltotriose transport via diffusion (extracellular to periplasm) irreversible
   Maltopentaose [extracellular space] → Maltopentaose [periplasm] Closed in the default model.

28. MaltoseMaltotriose transport via diffusion (extracellular to periplasm) irreversible
   Maltose C12H22O11 [extracellular space] → Maltose C12H22O11 [periplasm] Closed in the default model.

29. Maltotriose transport via diffusion (extracellular to periplasm) irreversible
   Maltotriose C18H32O16 [extracellular space] → Maltotriose C18H32O16 [periplasm] Closed in the default model.

30. MaltotetraoseMaltotriose transport via diffusion (extracellular to periplasm) irreversible
   Maltotetraose [extracellular space] → Maltotetraose [periplasm] Closed in the default model.

31. Myo-inositol phosphate transport via diffusion (extracellular to periplasm)
   Myo-Inositol hexakisphosphate [extracellular space] → Myo-Inositol hexakisphosphate [periplasm]

32. Octadecanoate transport via facilitated irreversible diffusion (extracellular to periplasm)
   Octadecanoate (n-C18:0) [extracellular space] ⇌ Octadecanoate (n-C18:0) [periplasm]

33. Octadecenoate (n-C18:1) transport via facilitated irreversible diffusion (extracellular to periplasm)
   Octadecenoate (n-C18:1) [extracellular space] → Octadecenoate (n-C18:1) [periplasm]

34. Protoheme transport irreversible out via diffusion (periplasm to extracellular)
   Protoheme C34H30FeN4O4 [periplasm] → Protoheme C34H30FeN4O4 [extracellular space]

35. Tetradecanoate transport via facilitated irreversible diffusion (extracellular to periplasm)
   Tetradecanoate (n-C14:0) [extracellular space] ⇌ Tetradecanoate (n-C14:0) [periplasm]

36. Tetradecenoate transport via facilitated irreversible diffusion (extracellular to periplasm)
   Tetradecenoate (n-C14:1) [extracellular space] → Tetradecenoate (n-C14:1) [periplasm]

37. Uridine transport via diffusion (extracellular to periplasm)
   Uridine [extracellular space] ⇌ Uridine [periplasm]